v4.1.2 (Halion1/dFBA-Y.lipo): MAPK signaling pathway - yeast
Organism: Yarrowia lipolytica
6 reactions and 15 genes.

1. 1,3-beta-glucan synthase (y000005), EC 2.4.1.34
   UDP-D-glucose [cytoplasm] → (1-3)-beta-D-glucan [cell envelope] + H+ [cytoplasm] + UDP [cytoplasm]
   Genes: YALI0C01411g or YALI0E21021g
   Evidence: PMID 7649185
   KEGG R03118

2. catalase (y000255), EC 1.11.1.6
   2 hydrogen peroxide → 2 H2O + oxygen  (cytoplasm)
   Genes: YALI0E34265g or YALI0E34749g or YALI0F30987g
   Evidence: PMID 3536508

3. catalase (y000256), EC 1.11.1.6
   2 hydrogen peroxide → 2 H2O + oxygen  (peroxisome)
   Genes: YALI0E34265g or YALI0E34749g or YALI0F30987g
   Evidence: PMID 9931255

4. glycerol-3-phosphate dehydrogenase (NAD) (y000491), EC 1.1.1.8
   dihydroxyacetone phosphate + H+ + NADH → glycerol 3-phosphate + NAD  (cytoplasm)
   Genes: YALI0B02948g
   Evidence: PMID 8196651
   KEGG R00842
   Note: Reaction included due to orthology and bidirectional BLAST with S. cerevisiae gene, added by getModelFromHomology

5. glycerol-3-phosphate dehydrogenase (NAD) (y000492), EC 1.1.1.8
   dihydroxyacetone phosphate + H+ + NADH → glycerol 3-phosphate + NAD  (mitochondrion)
   Genes: YALI0B02948g
   KEGG R00842
   Note: Reaction included due to orthology and bidirectional BLAST with S. cerevisiae gene, added by getModelFromHomology

6. L-lactaldehyde:NADP+ 1-oxidoreductase (y000688), EC 1.1.1.-, 1.1.1.21, 1.1.1.265, 1.1.1.283
   H+ + methylglyoxal + NADPH → (S)-lactaldehyde + NADP(+)  (cytoplasm)
   Genes: YALI0B08052g or YALI0C20251g or YALI0D07062g or YALI0D07634g or YALI0D08778g or YALI0D11616g or YALI0D12386g or YALI0F09097g or YALI0F24937g
   Evidence: PMID 12722185
   KEGG R02260

Genes: YALI0C01411g, YALI0E21021g, YALI0E34265g, YALI0E34749g, YALI0F30987g, YALI0B02948g, YALI0B08052g, YALI0C20251g, YALI0D07062g, YALI0D07634g, YALI0D08778g, YALI0D11616g, YALI0D12386g, YALI0F09097g, YALI0F24937g